One subsystem of 2702.521 (emmamglass/bacterialvaginosis_interactions), a genome-scale metabolic model of Gardnerella vaginalis: 5 reactions and 4 genes.
The model file names no subsystems; reactions are grouped by the subsystem or pathway that their identifiers have in BiGG, VMH, KEGG or MetaCyc, so a group may be only a fragment of its pathway.
Gene identifiers with a prefix, such as clt:CM240_0372, appear to be sequence matches in KEGG and can belong to other species.

- 5-Amino-6--5-phosphoribitylaminouracil + H2O => 4--1-D-Ribitylamino-5-aminouracil + Phosphate in the cytosol. 5-amino-6-(5-phosphoribitylamino)uracil phosphatase (EC 3.1.3.-, 3.1.3.104), encoded by clt:CM240_0372.
- FAD + H2O => FMN + AMP + 2 H+ in the cytosol. FAD nucleotidohydrolase (EC 3.6.1.18, 3.6.1.9), no gene assigned.
- Riboflavin + ATP <=> FMN + ADP in the cytosol. ATP:riboflavin 5'-phosphotransferase (EC 2.7.1.26), encoded by sbr:SY1_23010 or pra:PALO_10240 or gvg:HMPREF0421_20346.
- ATP + FMN => FAD + PPi in the cytosol. ATP:FMN adenylyltransferase (EC 2.7.7.2), encoded by sbr:SY1_23010 or gvg:HMPREF0421_20346.
- H2O + FMN => Phosphate + H+ + Riboflavin in the cytosol. Fmn Hydrolase (EC 3.1.3.-, 3.1.3.102, 3.1.3.2), encoded by pra:PALO_10240.

Genes: clt:CM240_0372, sbr:SY1_23010, pra:PALO_10240, gvg:HMPREF0421_20346

Subsystem: Riboflavin metabolism